Other in Saccharomyces cerevisiae
Subsystem of Lahtvee2016 - Automatically generated model for S. cerevisiae - etoh40_3 (BioModels MODEL1511100005), a genome-scale metabolic model of Saccharomyces cerevisiae. It holds 5 reactions.

1. Aldose (GRE3_OLD)
   NADPH + D-xylose → NADP(+) + xylitol  (cytosol)

2. glutathione oxidoreductase (GRX3_OLD)
   oxidized glutathione + NADPH → 2 reduced glutathione + NADP(+)  (cytosol)

3. Model specific reaction, hydrolysis of acyl-CoA (rasmus6_OLD)
   H2O + acyl CoAs → CoA + acyl acids  (cytosol)

4. Model-specific reaction, used to group lipid formation for biomass production (carbon limited) (CLIPIDS_OLD)
   1.5e-05 zymosterol + 0.000125 ergosta-5,7,22,24(28)-tetraen-3beta-ol + 0.005603 ergosterol + 9.6e-05 episterol + 0.000114 fecosterol + 5.6e-05 4,4-dimethylzymosterol + 3.2e-05 lanosterol + 0.002884 phosphatidylcholines + 0.001531 1-phosphatidyl-1D-myo-inositols + 0.000812 ergosterol-ester + 0.000781 triglycerides + 0.000697 phosphatidylethanolamines + 0.000373 phosphatidylserine + 0.000206 acyl acids + 6.6e-05 inositol-mannose-P-inositol-P-D-ceramide + 0.000351 inositol-mannose-P-inositol-P-P-ceramide → lipids  (cytosol)

5. Biomass production, carbon limited (CBIOMASS_OLD)
   0.003587 dAMP + 0.002432 dGMP + 0.051 AMP + 0.051 GMP + 0.003587 dTMP + 59.276 ATP + 0.028 L-tryptophan + 0.023371 alpha,alpha-trehalose + 0.32518 glycine + 0.35734 L-alanine + 0.04288 L-cysteine + 0.25371 L-serine + 0.17152 L-aspartate + 0.17152 L-asparagine + 0.19653 L-threonine + 0.268 L-glutamine + 0.25728 L-valine + 0.050027 L-methionine + 0.12864 L-proline + 0.268 L-glutamate + 0.17152 L-isoleucine + 0.25014 L-leucine + 0.23942 L-lysine + 0.13579 L-arginine + 0.075041 L-histidine + 0.11435 L-phenylalanine + 0.096481 L-tyrosine + 0.067 UMP + 0.002432 dCMP + 0.05 CMP + 0.02 sulfate + 1.1358 1,3-beta-D-glucan + 0.51852 glycogen + 0.82099 mannan + lipids → 59.276 ADP + 59.305 phosphate + biomass  (cytosol)